AGORA2 Escherichia coli O157 H7 str Sakai, a genome-scale metabolic model of Escherichia coli O157 H7 str Sakai: subsystems with one or two reactions

Benzoate degradation
1. 3-oxoadipyl-CoA thiolase (3OXCOAT), EC 2.3.1.174
   CoA + 3-Oxoadipyl-CoA => Acetyl-CoA + Succinyl-CoA  (cytosol)

Aminobenzoate degradation
1. 4-Nitrophenyl phosphate phosphohydrolase (4NTPPH2), EC 3.1.3.1, 3.1.3.2, 3.1.3.41
   4-nitrophenyl phosphate(2-) + H2O => H+ + phosphate + 4-Hydroxynitrobenzene, p-Nitrophenol  (cytosol)
   Genes: 386585.9.peg.529

Beta-alanine metabolism
1. Aminobutyraldehyde Dehydrogenase (ABUTD), EC 1.2.1.-, 1.2.1.19, 1.2.1.3
   4-Aminobutanal + H2O + NAD+ => 4-Aminobutanoate + 2 H+ + NADH  (cytosol)
   Genes: 386585.9.peg.2148
2. Aspartate 1-Decarboxylase (ASP1DC), EC 4.1.1.11, 4.1.1.15
   L-aspartate + H+ => beta-alanine + CO2  (cytosol)
   Genes: 386585.9.234.peg

C5-branched dibasic acid metabolism
1. Citramalate lyase (CITMALL)
   (S)-Citramalate => Acetate + Pyruvate  (cytosol)

Biosynthesis of siderophore group nonribosomal peptides
1. isochorismatase (ICHORT), EC 3.3.2.1
   H2O + Isochorismate => 2,3-Dihydro-2,3-dihydroxybenzoate + Pyruvate  (cytosol)
   Genes: 386585.9.peg.744
2. 2,3-dihydro-2,3-dihydroxybenzoate dehydrogenase (DHBD), EC 1.3.1.28
   2,3-Dihydro-2,3-dihydroxybenzoate + NAD+ <=> 2,3-Dihydroxybenzoate + H+ + NADH  (cytosol)
   Genes: 386585.9.peg.745

Nucleotide sugar metabolism
1. Glucose-1-Phosphate Thymidylyltransferase (G1PTT), EC 2.7.7.24
   dTTP + D-Glucose 1-phosphate + H+ => dTDP-glucose(2-) + Diphosphate  (cytosol)
   Genes: 386585.9.peg.4926
2. DTDPglucose 4, 6-Dehydratase (TDPGDH), EC 4.2.1.46
   dTDP-glucose(2-) => dTDP-4-dehydro-6-deoxy-alpha-D-glucose(2-) + H2O  (cytosol)
   Genes: 386585.9.peg.4925

Heparan sulfate degradation
1. B-galactosidase (Lactulose) (GALASE_LACTL)
   H2O + Lactulose => D-Fructose + D-Galactose  (cytosol)
   Genes: 386585.9.4130_12.peg or 386585.9.492_12.peg

tRNA Charging
1. glutamyl-tRNA reductase (GLUTRR), EC 1.2.1.70
   L-Glutamyl-tRNA(Glu) + H+ + NADPH => L-Glutamate 1-semialdehyde + NADP+ + tRNA (Glu)  (cytosol)
   Genes: 386585.9.peg.1813
2. Glutamyl-tRNA synthetase (GLUTRS), EC 6.1.1.17
   ATP + L-glutamate + tRNA (Glu) => AMP + L-Glutamyl-tRNA(Glu) + Diphosphate  (cytosol)
   Genes: 386585.9.peg.3423

Miscellaneous
1. Carboxylic Acid Dissociation (H2CO3D), EC 4.2.1.1
   CO2 + H2O <=> H+ + Bicarbonate  (cytosol)
   Genes: 386585.9.peg.229 or 386585.9.peg.487

Transport, extracellular
1. Indole-3-pyruvate decarboxylase (INDPYRD), EC 4.1.1.43, 4.1.1.74
   H+ + Indolepyruvate <=> CO2 + indol-3-ylacetaldehyde  (cytosol)

Squalene and cholesterol synthesis
1. Isopentenyl-Diphosphate D-Isomerase (IPDDI), EC 5.3.3.2
   Isopentenyl diphosphate <=> Dimethylallyl diphosphate  (cytosol)
   Genes: 386585.9.peg.3924

Oxidative phosphorylation
1. Inorganic Diphosphatase (PPA), EC 3.6.1.1
   H2O + Diphosphate => H+ + 2 phosphate  (cytosol)
   Genes: 386585.9.peg.5440

Lipoate metabolism
1. RE1944 (RE1944C), EC 2.3.1.65
   ATP + Lipoate <=> lipoyl-AMP(1-) + Diphosphate  (cytosol)
   Genes: 386585.9.peg.5592

Selenoamino acid metabolism
1. Selenophosphate Synthase (SELNPS), EC 2.7.9.3
   ATP + H2O + Selenide => AMP + phosphate + Selenophosphate  (cytosol)
   Genes: 386585.9.peg.2585

Naphthalene degradation
1. Acetyl-CoA:acetoacetyl-CoA transferase, alpha subunit (EC 2.8.3.8) (SNCOAT), EC 2.8.3.-
   Naphthyl-2-methyl-succinic acid + Succinyl-CoA <=> Naphthyl-2-methyl-succinyl-CoA + Succinate  (cytosol)
   Genes: 386585.9.peg.2514